One subsystem of Collinsella_aerofaciens (ChildrenGutMicrobialGEMs), a genome-scale metabolic model of Collinsella aerofaciens: 39 reactions.

1. precorrin-6Y:NADP+ oxidoreductase, EC 1.3.1.54
   NADP + Precorrin 6B ⇌ H+ + Precorrin 6A + NADPH  (cyrosol)

2. Nicotinate-nucleotide:dimethylbenzimidazole, EC 2.4.2.21
   Dimethylbenzimidazole + Nicotinate ribonucleotide ⇌ H+ + Niacin + alpha-Ribazole 5'-phosphate  (cyrosol)

3. alpha-ribazole 5-phosphate phosphatase, EC 3.1.3.73
   H2O + alpha-Ribazole 5'-phosphate → H+ + Phosphate + alpha-Ribazole  (cyrosol)
   Genes: unknown gene

4. Adenosylcobalamin 5'-phosphate synthase, EC 2.7.8.26
   Adenosylcobinamide-GDP + alpha-Ribazole → GMP + Calomide  (cyrosol)
   Genes: unknown gene

5. cob(I)alamin adenosyltransferase, EC 2.5.1.17
   ATP + Cbl ⇌ Triphosphate + Calomide  (cyrosol)

6. ATP:cobinamide Cobeta-adenosyltransferase, EC 2.5.1.17
   ATP + Cobinamide ⇌ Adenosyl cobinamide + Triphosphate  (cyrosol)

7. ATP:cob(I)yrinic acid-a,c-diamide Cobeta-adenosyltransferase, EC 2.5.1.17
   ATP + Cob(I)yrinate diamide ⇌ Triphosphate + Adenosyl cobyrinate diamide  (cyrosol)

8. rxn04413, EC 2.7.1.156
   GTP + Adenosyl cobinamide ⇌ H+ + Adenosyl cobinamide phosphate + GDP  (cyrosol)

9. Adenosyl cobinamide phosphate guanyltransferase, EC 2.7.7.62
   H+ + GTP + Adenosyl cobinamide phosphate ⇌ PPi + Adenosylcobinamide-GDP  (cyrosol)

10. Adenosyl cobinamide kinase, EC 2.7.1.156
   ATP + Adenosyl cobinamide ⇌ H+ + ADP + Adenosyl cobinamide phosphate  (cyrosol)

11. sirohydrochlorin cobalt-lyase, EC 4.99.1.3
   2 H+ + Co2+ + Sirohydrochlorin ⇌ Cobalt-precorrin 2  (cyrosol)

12. S-Adenosyl-L-methionine:1-precorrin-6Y C5,15-methyltransferase, EC 2.1.1.132
   Precorrin 6B + 2 S-Adenosyl-L-methionine ⇌ 2 H+ + CO2 + 2 S-Adenosyl-homocysteine + Precorrin 8  (cyrosol)

13. rxn07589, EC 2.1.1.196
   Cobalt-precorrin 7 + S-Adenosyl-L-methionine ⇌ CO2 + S-Adenosyl-homocysteine + Cobalt-precorrin 8  (cyrosol)

14. S-adenosyl-L-methionine:precorrin-4 C11 methyltransferase, EC 2.1.1.133
   S-Adenosyl-L-methionine + Precorrin 4 ⇌ H+ + S-Adenosyl-homocysteine + Precorrin 5  (cyrosol)

15. rxn07588, EC 2.1.1.-
   S-Adenosyl-L-methionine + Cobalt-precorrin 6B ⇌ H+ + S-Adenosyl-homocysteine + Cobalt-precorrin 7  (cyrosol)

16. cobalt-precorrin-4 methyltransferase, EC 2.1.1.133
   S-Adenosyl-L-methionine + Cobalt-precorrin 4 ⇌ Cobalt-precorrin 5 + S-Adenosyl-homocysteine  (cyrosol)

17. S-Adenosyl-L-methionine:precorrin-3B C17-methyltransferase, EC 2.1.1.131
   S-Adenosyl-L-methionine + Precorrin 3B ⇌ 2 H+ + S-Adenosyl-homocysteine + Precorrin 4  (cyrosol)

18. precorrin-3B C17-methyltransferase, EC 2.1.1.131
   S-Adenosyl-L-methionine + Cobalt-precorrin 3 ⇌ H+ + S-Adenosyl-homocysteine + Cobalt-precorrin 4  (cyrosol)

19. rxn07586, EC 3.7.1.12
   H2O + Cobalt-precorrin 5 ⇌ Acetaldehyde + H+ + Cobalt-precorrin 5B  (cyrosol)

20. precorrin-8X methylmutase, EC 5.4.1.2
   Cobalt-precorrin 8 ⇌ Cobyrinate  (cyrosol)

21. rxn06979, EC 6.3.1.-
   2 ATP + 2 H2O + 2 L-Glutamine + Cobyrinate ⇌ 2 H+ + 2 ADP + 2 Phosphate + 2 L-Glutamate + Cob(II)yrinate diamide  (cyrosol)

22. L-Glutamate:tRNA(Glu) ligase (AMP-forming), EC 6.1.1.17
   H+ + ATP + L-Glutamate + tRNA-Glu → PPi + AMP + L-Glutamyl-tRNA-Glu  (cyrosol)

23. L-glutamate-semialdehyde: NADP+, EC 1.2.1.70
   H+ + NADPH + L-Glutamyl-tRNA-Glu → NADP + tRNA-Glu + L-Glutamate1-semialdehyde  (cyrosol)
   Genes: unknown gene

24. (S)-4-Amino-5-oxopentanoate 4,5-aminomutase, EC 5.4.3.8
   L-Glutamate1-semialdehyde → 5-Aminolevulinate  (cyrosol)
   Genes: unknown gene

25. 5-Aminolevulinate hydro-lyase(adding 5-aminolevulinate and, EC 4.2.1.24
   2 5-Aminolevulinate → H+ + 2 H2O + Porphobilinogen  (cyrosol)
   Genes: unknown gene

26. Porphobilinogen ammonia-lyase (polymerizing), EC 2.5.1.61
   H2O + 4 Porphobilinogen → 4 NH3 + Hydroxymethylbilane  (cyrosol)
   Genes: unknown gene

27. Hydroxymethylbilane hydro-lyase(cyclizing), EC 4.2.1.75
   Hydroxymethylbilane → H2O + UroporphyrinogenIII  (cyrosol)
   Genes: unknown gene

28. Uroporphyrinogen-III carboxy-lyase, EC 4.1.1.37
   4 H+ + UroporphyrinogenIII → 4 CO2 + CoproporphyrinogenIII  (cyrosol)
   Genes: unknown gene

29. Coproporphyrinogen:oxygen oxidoreductase(decarboxylating), EC 1.3.3.3
   2 H+ + O2 + CoproporphyrinogenIII ⇌ 2 CO2 + 2 H2O + ProtoporphyrinogenIX  (cyrosol)

30. Protoporphyrinogen-IX:oxygen oxidoreductase, EC 1.3.3.4
   3 O2 + 2 ProtoporphyrinogenIX → 6 H2O + 2 Protoporphyrin  (cyrosol)
   Genes: unknown gene

31. Protoporphyrin ferro-lyase, EC 4.99.1.1
   Fe2+ + Protoporphyrin → 2 H+ + Heme  (cyrosol)
   Genes: unknown gene

32. S-Adenosyl-L-methionine:uroporphyrin-III C-methyltransferase, EC 2.1.1.107
   2 S-Adenosyl-L-methionine + UroporphyrinogenIII → 2 H+ + 2 S-Adenosyl-homocysteine + Precorrin 2  (cyrosol)
   Genes: unknown gene

33. Precorrin 8X 11,12-methylmutase, EC 5.4.1.2
   H+ + Precorrin 8 ⇌ Hydrogenobyrinate  (cyrosol)

34. L-threonine-O-3-phosphate carboxy-lyase, EC 4.1.1.81
   H+ + L-Threonine phosphate → CO2 + (R)-1-Aminopropan-2-yl phosphate  (cyrosol)

35. precorrin-6A reductase, EC 1.3.1.54
   H+ + NADPH + Cobalt-precorrin 6 ⇌ NADP + Cobalt-precorrin 6B  (cyrosol)

36. Fe(II):oxygen oxidoreductase, EC 1.16.3.1
   4 H+ + O2 + 4 Fe2+ → 2 H2O + 4 fe3  (cyrosol)
   Genes: unknown gene

37. S-Adenosyl-L-methionine:uroporphyrin-III C-methyltransferase, EC 4.99.1.4
   Sirohydrochlorin + Fe2+ → 2 H+ + Siroheme  (cyrosol)
   Genes: unknown gene

38. rxn04160, EC 1.18.-.-
   ADP + Phosphate + Chlorophyllide → ATP + Protochlorophyllide  (cyrosol)
   Genes: unknown gene

39. Chlorophyllide-a:NADP+ 7,8-oxidoreductase, EC 1.3.1.33
   2 H+ + NADPH + Protochlorophyllide → NADP + Chlorophyllide  (cyrosol)
   Genes: unknown gene

Subsystem: Porphyrin and chlorophyll metabolism